One subsystem of Gut microbiome atlas model msp_1093, a genome-scale metabolic model of [Clostridium] sp. 27 14 (metagenomic species pangenome msp_1093): 8 reactions.
The model file names no subsystems; reactions are grouped by the subsystem or pathway that their identifiers have in BiGG, VMH, KEGG or MetaCyc, so a group may be only a fragment of its pathway.

reaction | equation | compartment | EC | gene rule | PMID
Glycerol:NAD+ oxidoreductase | NADH + H+ + D-Glyceraldehyde => NAD + Glycerol | cytosol | 1.1.1.1, 1.1.1.2, 1.1.1.21, 1.1.1.72 | - | -
Glycerol:NADP+ oxidoreductase | NADPH + H+ + D-Glyceraldehyde => NADP + Glycerol | cytosol | 1.1.1.1, 1.1.1.2, 1.1.1.21, 1.1.1.72 | - | -
acyl-CoA:sn-glycerol-3-phosphate 1-O-acyltransferase | Glycerol-3-phosphate + Acyl-CoA => CoA + 1-Acyl-sn-glycerol 3-phosphate | cytosol | 2.3.1.15 | - | -
1-acylglycerol-3-phosphate O-acyltransferase | 1-Acyl-sn-glycerol 3-phosphate + Acyl-CoA => CoA + 1,2-diacyl-sn-glycerol 3-phosphate | cytosol | 2.3.1.51 | - | -
ATP:1,2-diacylglycerol 3-phosphotransferase | ATP + 1,2-Diacyl-sn-glycerol => ADP + 1,2-diacyl-sn-glycerol 3-phosphate | cytosol | 2.7.1.107 | - | -
1,2-Diacyl-sn-glycerol acylhydrolase | H2O + 1,2-Diacyl-sn-glycerol => Carboxylic acid + H+ + Glyceride | cytosol | 3.1.1.3, 3.1.1.79 | - | -
UDPglucose:1,2-diacylglycerol 3-D-glucosyltransferase | UDP-glucose + 1,2-Diacyl-sn-glycerol <=> UDP + Glcbeta1->3acyl2Gro | cytosol | 2.4.1.157 | - | -
Diglucosyl diacylglycerol synthase | UDP-glucose + Glcbeta1->3acyl2Gro <=> UDP + Diglucosyl-diacylglycerol | cytosol | 2.4.1.- | - | -

Subsystem: Glycerolipid metabolism